One subsystem of AGORA2 Leuconostoc citreum KM20, a genome-scale metabolic model of Leuconostoc citreum KM20, version 2.01: 8 reactions and 7 genes.
Reactions are grouped by the subsystem they have in other AGORA2 strains.

reaction | equation | compartment | EC | gene rule | PMID
acyl-carrier protein synthase | apoprotein + CoA -> acyl carrier protein + H+ + adenosine 3,5-bismonophosphate(4-) | cytoplasm | 2.7.8.7 | LCK_RS01200 | -
2 dehydropantoate 2 reductase | 2-Dehydropantoate + H+ + NADPH <-> NADP+ + (R)-Pantoate | cytoplasm | 1.1.1.169 | LCK_RS06040 or LCK_RS01030 | -
Pantothenate Kinase | ATP + (R)-Pantothenate -> D-4-Phosphopantothenate + ADP + H+ | cytoplasm | 2.7.1.33 | LCK_RS08360 | -
Phosphopantothenate-Cysteine Ligase | D-4-Phosphopantothenate + ATP + L-cysteine -> N-((R)-4-Phosphopantothenoyl)-L-cysteine + AMP + H+ + Diphosphate | cytoplasm | 6.3.2.-, 6.3.2.5 | LCK_RS05140 | -
Phosphopantothenoylcysteine Decarboxylase | N-((R)-4-Phosphopantothenoyl)-L-cysteine + H+ -> CO2 + Pantetheine 4-phosphate | cytoplasm | 4.1.1.36 | LCK_RS05140 and LCK_RS05140 | -
Phosphopantetheine Adenylyltransferase (Ec 2.7.7.3) | ATP + H+ + Pantetheine 4-phosphate -> Dephospho-CoA + Diphosphate | cytoplasm | - | LCK_RS02580 | -
Dephospho Coenzyme A Kinase | ATP + Dephospho-CoA -> ADP + CoA + H+ | cytoplasm | 2.7.1.24 | LCK_RS01770 | -
(R)-4-Phosphopantothenate:L-Cysteine Ligase Ec:6.3.2.5 | D-4-Phosphopantothenate + CTP + L-cysteine -> N-((R)-4-Phosphopantothenoyl)-L-cysteine + CMP + H+ + Diphosphate | cytoplasm | 6.3.2.5 | LCK_RS05140 | -

Subsystem: CoA synthesis